Iron metabolism in an organism or community that the file does not name
Subsystem of complete metabolite info (LewisLabUCSD/celegans_reconciliation), a genome-scale metabolic model of an organism or community that the file does not name. It holds 11 reactions and 6 genes.

reaction | equation | compartment | EC | gene rule | PMID
protoheme farnesyltransferase | H2O [extracellular space] + Farnesyl diphosphate [mitochondrion] + Phospholipids [extracellular space] => Diphosphate [cytosol] + heme O [cytosol] | several | - | cox-10 | -
heme A synthase | O2 [cytosol] + heme O [cytosol] <=> H2O [extracellular space] + heme A [nucleus] | several | - | cox-15 | -
heme A demand | heme A => | nucleus | - | NA | -
heme O demand | heme O => | cytosol | - | NA | -
fe2 demand | Fe2+ => | nucleus | - | NA | -
fe3 storage | Fe3+ => | extracellular space | - | NA | -
heme transport into intestine | Protoheme [cytosol] => Protoheme [nucleus] | several | - | hrg-1 or hrg-4 | -
heme protein synthesis | Apohemeprotein [mitochondrion] + Protoheme [nucleus] <=> Hemeprotein [mitochondrion] | several | - | NA | -
other heme protein demand | Hemeprotein => Apohemeprotein | mitochondrion | - | NA | -
Cytochrome c apocytochrome-c-lyase | Apo cytochrome C + Phospholipids <=> Ferrocytochrome C | extracellular space | - | cchl-1 | -
cytochrome C demand | Ferrocytochrome C => Apo cytochrome C | extracellular space | - | NA | -

Genes: cchl-1, NA, cox-10, cox-15, hrg-1, hrg-4